A KEGG organism pathway
Organism: Ligilactobacillus saerimneri (Prokaryotes > Bacteria > Bacilli > Ligilactobacillus)
Derived from the reference map by orthology, which does not show that the pathway is active here.

[Reaction sequence 1]
1) UMP <=> UDP. ATP + UMP <=> ADP + UDP (R00158, EC 2.7.4.22). Catalysed by uridylate kinase: GTO87_03965.
2) UDP <=> UTP. ATP + UDP <=> ADP + UTP (R00156, EC 2.7.4.6). Catalysed by nucleoside-diphosphate kinase: GTO87_07690.
3) UTP => CTP. ATP + UTP + Ammonia <=> ADP + Orthophosphate + CTP (R00571, EC 6.3.4.2). Catalysed by CTP synthase: GTO87_01310. Alternatively: ATP + UTP + L-Glutamine + H2O <=> ADP + Orthophosphate + CTP + L-Glutamate (R00573, EC 6.3.4.2). Catalysed by CTP synthase: GTO87_01310.
4) CTP <=> CDP. ATP + CDP <=> ADP + CTP (R00570, EC 2.7.4.6). Catalysed by nucleoside-diphosphate kinase: GTO87_07690.

[Reaction sequence 2]
1) Pantothenate => D-4'-Phosphopantothenate. ATP + Pantothenate <=> ADP + D-4'-Phosphopantothenate (R03018, EC 2.7.1.33). Catalysed by type I pantothenate kinase: GTO87_07905.
2) D-4'-Phosphopantothenate => (R)-4'-Phosphopantothenoyl-L-cysteine. CTP + D-4'-Phosphopantothenate + L-Cysteine <=> CMP + Diphosphate + (R)-4'-Phosphopantothenoyl-L-cysteine (R04231, EC 6.3.2.5). Catalysed by phosphopantothenoylcysteine decarboxylase / phosphopantothenate---cysteine ligase: coaBC (GTO87_03835).
3) (R)-4'-Phosphopantothenoyl-L-cysteine => Pantetheine 4'-phosphate. (R)-4'-Phosphopantothenoyl-L-cysteine <=> Pantetheine 4'-phosphate + CO2 (R03269, EC 4.1.1.36). Catalysed by phosphopantothenoylcysteine decarboxylase / phosphopantothenate---cysteine ligase: coaBC.
4) Pantetheine 4'-phosphate => Dephospho-CoA. ATP + Pantetheine 4'-phosphate <=> Diphosphate + Dephospho-CoA (R03035, EC 2.7.7.3). Catalysed by pantetheine-phosphate adenylyltransferase: coaD (GTO87_05270).
5) Dephospho-CoA => CoA. ATP + Dephospho-CoA <=> ADP + CoA (R00130, EC 2.7.1.24). Catalysed by dephospho-CoA kinase: GTO87_03285.

[Reaction sequence 3]
1) IMP => N6-(1,2-Dicarboxyethyl)-AMP. GTP + IMP + L-Aspartate <=> GDP + Orthophosphate + N6-(1,2-Dicarboxyethyl)-AMP (R01135, EC 6.3.4.4). Catalysed by adenylosuccinate synthase: GTO87_00295.
2) N6-(1,2-Dicarboxyethyl)-AMP => AMP. N6-(1,2-Dicarboxyethyl)-AMP <=> Fumarate + AMP (R01083, EC 4.3.2.2). Catalysed by adenylosuccinate lyase: purB (GTO87_03115).
3) AMP => ADP. ATP + AMP <=> 2 ADP (R00127, EC 2.7.4.3). Catalysed by adenylate kinase: GTO87_07165.
4) ADP => ATP. ATP + NDP <=> ADP + Nucleoside triphosphate (R00331, EC 2.7.4.6). Catalysed by nucleoside-diphosphate kinase: GTO87_07690.

[Reaction sequence 4]
1) Tetrahydrofolate => 5,10-Methylenetetrahydrofolate. 5,10-Methylenetetrahydrofolate + Glycine + H2O <=> Tetrahydrofolate + L-Serine (R00945, EC 2.1.2.1). Catalysed by glycine hydroxymethyltransferase: GTO87_01575.
2) 5,10-Methylenetetrahydrofolate <=> 5,10-Methenyltetrahydrofolate. 5,10-Methylenetetrahydrofolate + NADP+ <=> 5,10-Methenyltetrahydrofolate + NADPH (R01220, EC 1.5.1.5). Catalysed by methylenetetrahydrofolate dehydrogenase (NADP+) / methenyltetrahydrofolate cyclohydrolase: folD (GTO87_04090).
3) 5,10-Methenyltetrahydrofolate <=> 10-Formyltetrahydrofolate. 5,10-Methenyltetrahydrofolate + H2O <=> 10-Formyltetrahydrofolate + H+ (R01655, EC 3.5.4.9). Catalysed by methylenetetrahydrofolate dehydrogenase (NADP+) / methenyltetrahydrofolate cyclohydrolase: folD.
4) 10-Formyltetrahydrofolate => Tetrahydrofolate. Tetrahydrofolate + Formate + ATP <=> ADP + Orthophosphate + 10-Formyltetrahydrofolate (R00943, EC 6.3.4.3). Catalysed by formate--tetrahydrofolate ligase: GTO87_08765.

[Reaction sequence 5]
1) L-Glutamine => Carbamoyl phosphate. 2 ATP + L-Glutamine + HCO3- + H2O <=> 2 ADP + Orthophosphate + L-Glutamate + Carbamoyl phosphate (R00575, EC 6.3.5.5). Catalysed by carbamoyl-phosphate synthase large subunit: carB (GTO87_04525); carbamoyl-phosphate synthase small subunit: carA (GTO87_04520).
2) Carbamoyl phosphate => N-Carbamoyl-L-aspartate. Carbamoyl phosphate + L-Aspartate <=> Orthophosphate + N-Carbamoyl-L-aspartate (R01397, EC 2.1.3.2). Catalysed by aspartate carbamoyltransferase catalytic subunit: GTO87_04510.
3) N-Carbamoyl-L-aspartate => (S)-Dihydroorotate. (S)-Dihydroorotate + H2O <=> N-Carbamoyl-L-aspartate (R01993, EC 3.5.2.3). Catalysed by dihydroorotase: GTO87_04515.
4) (S)-Dihydroorotate => Orotate. (S)-Dihydroorotate + Fumarate <=> Orotate + Succinate (R01867, EC 1.3.98.1). Catalysed by dihydroorotate dehydrogenase (fumarate): GTO87_04595. Alternatively: (S)-Dihydroorotate + NAD+ <=> Orotate + H+ + NADH (R01869, EC 1.3.1.14). Catalysed by dihydroorotate dehydrogenase electron transfer subunit: GTO87_04530; dihydroorotate dehydrogenase (NAD+) catalytic subunit: GTO87_04535.
5) Orotate + 5-Phospho-alpha-D-ribose 1-diphosphate => Orotidine 5'-phosphate. Orotidine 5'-phosphate + Diphosphate <=> Orotate + 5-Phospho-alpha-D-ribose 1-diphosphate (R01870, EC 2.4.2.10). Catalysed by orotate phosphoribosyltransferase: GTO87_04545.
6) Orotidine 5'-phosphate => UMP. Orotidine 5'-phosphate <=> UMP + CO2 (R00965, EC 4.1.1.23). Catalysed by orotidine-5'-phosphate decarboxylase: pyrF (GTO87_04540).

[Reaction sequence 6 (genes listed for only part of it)]
1) Malonyl-[acyl-carrier protein] => Malonyl-[acp] methyl ester. Reaction R09543. No gene is listed for this step.
2) Malonyl-[acp] methyl ester => 3-Ketoglutaryl-[acp] methyl ester. Reaction R10115. No gene is listed for this step.
3) 3-Ketoglutaryl-[acp] methyl ester => 3-Hydroxyglutaryl-[acp] methyl ester. 3-Ketoglutaryl-[acp] methyl ester + NADPH + H+ <=> 3-Hydroxyglutaryl-[acp] methyl ester + NADP+ (R10116, EC 1.1.1.100). Catalysed by 3-oxoacyl-[acyl-carrier protein] reductase: GTO87_06320, fabG (GTO87_08535).
4) 3-Hydroxyglutaryl-[acp] methyl ester => Enoylglutaryl-[acp] methyl ester. 3-Hydroxyglutaryl-[acp] methyl ester <=> Enoylglutaryl-[acp] methyl ester + H2O (R10117, EC 4.2.1.59). Catalysed by 3-hydroxyacyl-[acyl-carrier-protein] dehydratase: fabZ (GTO87_08520), fabZ (GTO87_08560).
5) Enoylglutaryl-[acp] methyl ester => Glutaryl-[acp] methyl ester. Enoylglutaryl-[acp] methyl ester + NADPH + H+ <=> Glutaryl-[acp] methyl ester + NADP+ (R10118, EC 1.3.1.10). Catalysed by enoyl-[acyl-carrier protein] reductase I: fabI (GTO87_08500).
6) Glutaryl-[acp] methyl ester => 3-Ketopimeloyl-[acp] methyl ester. Reaction R10119. No gene is listed for this step.
7) 3-Ketopimeloyl-[acp] methyl ester => 3-Hydroxypimeloyl-[acp] methyl ester. 3-Ketopimeloyl-[acp] methyl ester + NADPH + H+ <=> 3-Hydroxypimeloyl-[acp] methyl ester + NADP+ (R10120, EC 1.1.1.100). Catalysed by 3-oxoacyl-[acyl-carrier protein] reductase: GTO87_06320, fabG.
8) 3-Hydroxypimeloyl-[acp] methyl ester => Enoylpimeloyl-[acp] methyl ester. 3-Hydroxypimeloyl-[acp] methyl ester <=> Enoylpimeloyl-[acp] methyl ester + H2O (R10121, EC 4.2.1.59). Catalysed by 3-hydroxyacyl-[acyl-carrier-protein] dehydratase: fabZ.
9) Enoylpimeloyl-[acp] methyl ester => Pimeloyl-[acyl-carrier protein] methyl ester. Enoylpimeloyl-[acp] methyl ester + NADPH + H+ <=> Pimeloyl-[acyl-carrier protein] methyl ester + NADP+ (R10122, EC 1.3.1.10). Catalysed by enoyl-[acyl-carrier protein] reductase I: fabI.
10) Pimeloyl-[acyl-carrier protein] methyl ester => Pimeloyl-[acyl-carrier protein]. Reaction R09725. No gene is listed for this step.

[Further reactions]
- L-Glutamate => L-Glutamyl-tRNA(Glu). tRNA(Glu) + L-Glutamate + ATP <=> L-Glutamyl-tRNA(Glu) + Diphosphate + AMP (R05578, EC 6.1.1.24). Catalysed by nondiscriminating glutamyl-tRNA synthetase: GTO87_01615.
- Protoporphyrin => Heme. Protoporphyrin + Fe2+ <=> Heme + 2 H+ (R00310, EC 4.98.1.1). Catalysed by protoporphyrin/coproporphyrin ferrochelatase: GTO87_01745.
- Riboflavin => FMN. ATP + Riboflavin <=> ADP + FMN (R00549, EC 2.7.1.26). Catalysed by riboflavin kinase / FMN adenylyltransferase: ribF (GTO87_03175).
- FMN => FAD. ATP + FMN <=> Diphosphate + FAD (R00161, EC 2.7.7.2). Catalysed by riboflavin kinase / FMN adenylyltransferase: ribF.
- Adenylyl-[sulfur-carrier protein] => Thiocarboxy-[sulfur-carrier protein]. [Enzyme]-S-sulfanylcysteine + Adenylyl-[sulfur-carrier protein] + Reduced acceptor <=> AMP + Thiocarboxy-[sulfur-carrier protein] + [Enzyme]-cysteine + Acceptor (R07461, EC 2.8.1.4). Catalysed by tRNA uracil 4-sulfurtransferase: thiI (GTO87_05605).
- Coproporphyrin III => Fe-coproporphyrin III. Fe-coproporphyrin III + 2 H+ <=> Coproporphyrin III + Fe2+ (R11329, EC 4.99.1.9). Catalysed by protoporphyrin/coproporphyrin ferrochelatase: GTO87_01745.
- Nicotinate D-ribonucleotide => Deamino-NAD+. ATP + Nicotinate D-ribonucleotide <=> Diphosphate + Deamino-NAD+ (R03005, EC 2.7.7.18). Catalysed by nicotinate-nucleotide adenylyltransferase: GTO87_03340.
- Deamino-NAD+ => NAD+. ATP + Deamino-NAD+ + Ammonia <=> AMP + Diphosphate + NAD+ (R00189, EC 6.3.1.5). Catalysed by NAD+ synthase: nadE (GTO87_01540).
- D-Fructose 6-phosphate => D-Mannose 6-phosphate. D-Mannose 6-phosphate <=> D-Fructose 6-phosphate (R00772, EC 5.3.1.8). Catalysed by mannose-6-phosphate isomerase: manA (GTO87_07490).
- Dihydropteroate => Dihydrofolate. ATP + Dihydropteroate + L-Glutamate <=> ADP + Orthophosphate + Dihydrofolate (R02237, EC 6.3.2.12, 6.3.2.17). Catalysed by dihydrofolate synthase / folylpolyglutamate synthase: GTO87_05570.
- Dihydrofolate <=> Tetrahydrofolate. Tetrahydrofolate + NAD+ <=> Dihydrofolate + NADH + H+ (R00936, EC 1.5.1.3). Catalysed by dihydrofolate reductase: GTO87_04410.
- Dihydrofolate <=> Tetrahydrofolate. Tetrahydrofolate + NADP+ <=> Dihydrofolate + NADPH + H+ (R00939, EC 1.5.1.3). Catalysed by dihydrofolate reductase: GTO87_04410.
- D-Glucose 1-phosphate => UDP-glucose. UTP + D-Glucose 1-phosphate <=> Diphosphate + UDP-glucose (R00289, EC 2.7.7.9). Catalysed by UTP--glucose-1-phosphate uridylyltransferase: galU (GTO87_06610).
- Thiamine => Thiamin diphosphate. ATP + Thiamine <=> AMP + Thiamin diphosphate (R00619, EC 2.7.6.2). Catalysed by thiamine pyrophosphokinase: GTO87_03875.
- L-Valine <=> 3-Methyl-2-oxobutanoic acid. L-Valine + 2-Oxoglutarate <=> 3-Methyl-2-oxobutanoic acid + L-Glutamate (R01214, EC 2.6.1.42). Catalysed by branched-chain amino acid aminotransferase: GTO87_08580.
- Phylloquinone => Phylloquinol. Phylloquinone + NADH + H+ <=> Phylloquinol + NAD+ (R03816, EC 1.6.5.2). Catalysed by NAD(P)H dehydrogenase (quinone): GTO87_08380.
- Menaquinone => Menaquinol. Menaquinone + H+ + NADH <=> Menaquinol + NAD+ (R02964, EC 1.6.5.2). Catalysed by NAD(P)H dehydrogenase (quinone): GTO87_08380.
- NAD+ => NADP+. ATP + NAD+ <=> ADP + NADP+ (R00104, EC 2.7.1.23). Catalysed by NAD+ kinase: GTO87_06385.
- Dihydrofolate <=> Folate. Dihydrofolate + NAD+ <=> Folate + NADH + H+ (R02235, EC 1.5.1.3). Catalysed by dihydrofolate reductase: GTO87_04410.
- Folate => Tetrahydrofolate. Tetrahydrofolate + 2 NAD+ <=> Folate + 2 NADH + 2 H+ (R00937, EC 1.5.1.3). Catalysed by dihydrofolate reductase: GTO87_04410.
- Tetrahydrofolate <=> THF-L-glutamate. ATP + Tetrahydrofolate + L-Glutamate <=> ADP + Orthophosphate + THF-L-glutamate (R00942, EC 6.3.2.17). Catalysed by dihydrofolate synthase / folylpolyglutamate synthase: GTO87_05570.
- Folate => Tetrahydrofolate. Tetrahydrofolate + 2 NADP+ <=> Folate + 2 NADPH + 2 H+ (R00940, EC 1.5.1.3). Catalysed by dihydrofolate reductase: GTO87_04410.
- Dihydrofolate <=> Folate. Dihydrofolate + NADP+ <=> Folate + NADPH + H+ (R02236, EC 1.5.1.3). Catalysed by dihydrofolate reductase: GTO87_04410.
- L-Methionine => S-Adenosyl-L-methionine. Orthophosphate + Diphosphate + S-Adenosyl-L-methionine <=> ATP + L-Methionine + H2O (R00177, EC 2.5.1.6). Catalysed by S-adenosylmethionine synthetase: GTO87_02585.
- Nicotinate => Nicotinate D-ribonucleotide. Nicotinate D-ribonucleotide + Diphosphate + ADP + Orthophosphate <=> Nicotinate + 5-Phospho-alpha-D-ribose 1-diphosphate + ATP + H2O + H+ (R01724, EC 6.3.4.21). Catalysed by nicotinate phosphoribosyltransferase: GTO87_00570.
- L-Cysteine => [Enzyme]-S-sulfanylcysteine. [Enzyme]-cysteine + L-Cysteine <=> [Enzyme]-S-sulfanylcysteine + L-Alanine (R07460, EC 2.8.1.7). Catalysed by cysteine desulfurase: GTO87_05375, GTO87_05610.
- 7,8-Dihydrobiopterin => Tetrahydrobiopterin. Tetrahydrobiopterin + NADP+ <=> 7,8-Dihydrobiopterin + NADPH + H+ (R11765, EC 1.5.1.3). Catalysed by dihydrofolate reductase: GTO87_04410.
- THF-polyglutamate <=> THF-polyglutamate. ATP + THF-polyglutamate(n) + L-Glutamate <=> ADP + Orthophosphate + THF-polyglutamate(n+1) (R04241, EC 6.3.2.17). Catalysed by dihydrofolate synthase / folylpolyglutamate synthase: GTO87_05570.

This pathway is Biosynthesis of cofactors - Ligilactobacillus saerimneri.
KEGG pathway lsw01240
Class: Pathway map

[Modules complete in this genome]
- Adenine ribonucleotide biosynthesis, IMP => ADP,ATP (M00049)
- Pyrimidine ribonucleotide biosynthesis, UMP => UDP/UTP,CDP/CTP (M00052)
- C1-unit interconversion, prokaryotes (M00140)
- Coenzyme A biosynthesis, pantothenate => CoA (M00120)
